One subsystem of Generated by homology with MetaCyc database (JunGeng/Microbiota-D3), a genome-scale metabolic model of Ruminococcus bromii: 5 reactions and 4 genes.

1. cob(I)alamin-dependent methionine synthase, EC 2.1.1.13
   5-METHYL-THF-GLU-N + L-homocysteine => L-methionine + H4PteGlun  (system)
   Genes: WP_092976277.1

2. serine hydroxymethyltransferase;5,10-methylenetetrahydrofolate:glycine hydroxymethyltransferase, EC 2.1.2.1
   L-serine + H4PteGlun <=> glycine + (-)CH2H4folate + H2O  (system)
   Genes: WP_092977729.1

3. 5,10-methylenetetrahydrofolate reductase;methylene tetrahydrofolate reductase, EC 1.5.1.20
   (-)CH2H4folate + NADH + H+ => 5-METHYL-THF-GLU-N + NAD+  (system)
   Genes: WP_092976283.1

4. NADP-dependent methylene tetrahydrofolate dehydrogenase;NADP+-dependent methylenetetrahydrofolate dehydrogenase;NADP-dependent methylenetetrahydrofolate dehydrogenase;5,10-methylenetetrahydrofolate:NADP+ oxidoreductase, EC 1.5.1.5
   (-)CH2H4folate + NADP+ <=> 5-10-METHENYL-THF-GLU-N + NADPH  (system)
   Genes: WP_092978823.1

5. methenyl tetrahydrofolate cyclohydrolase;methenyltetrahydrofolate cyclohydrolase;5,10-methenyltetrahydrofolate 5-hydrolase (decyclizing);5,10-methenyl-tetrahydropteroyl-[gamma-Glu] 5-hydrolase (decyclizing), EC 3.5.4.9
   5-10-METHENYL-THF-GLU-N + H2O <=> FORMYL-THF-GLU-N + H+  (system)
   Genes: WP_092978823.1

Genes: WP_092976277.1, WP_092977729.1, WP_092976283.1, WP_092978823.1

Subsystem: N10-formyl-tetrahydrofolate biosynthesis